Nitrogen metabolism in [Clostridium] innocuum (metagenomic species pangenome msp_0103)
Subsystem of Gut microbiome atlas model msp_0103, a genome-scale metabolic model of [Clostridium] innocuum (metagenomic species pangenome msp_0103). It holds 5 reactions.
The model file names no subsystems; reactions are grouped by the subsystem or pathway that their identifiers have in BiGG, VMH, KEGG or MetaCyc, so a group may be only a fragment of its pathway.

- H+ + H2CO3 <=> H2O + CO2 in the cytosol. Carbonic acid hydro-lyase (EC 4.2.1.1), no gene assigned.
- NADH + 2 H+ + Hydroxylamine => H2O + NAD + NH3 in the cytosol. Ammonia:(acceptor) oxidoreductase (EC 1.7.1.10, 1.7.99.1), no gene assigned.
- ADP + Carbamoylphosphate => ATP + H+ + Carbamate in the cytosol. ATP:carbamate phosphotransferase (EC 2.7.2.2), no gene assigned.
- O2 + FMNH2 + Ethylnitronate => H2O + FMN + Acetaldehyde + Nitrite in the cytosol. ethylnitronate:oxygen 2-oxidoreductase (nitrite-forming) (EC 1.13.12.16), no gene assigned.
- 8 H+ + Nitrite + 6 Reducedferredoxin => 2 H2O + NH3 + 6 Oxidizedferredoxin in the cytosol. Ammonia:ferredoxin oxidoreductase (EC 1.7.7.1), no gene assigned.